Chlorocyclohexane and chlorobenzene degradation in Prevotella denticola
Subsystem of 28129.57 (emmamglass/ProbioticsAndWomensHealth), a genome-scale metabolic model of Prevotella denticola. It holds 7 reactions and 6 genes.
The model file names no subsystems; reactions are grouped by the subsystem or pathway that their identifiers have in BiGG, VMH, KEGG or MetaCyc, so a group may be only a fragment of its pathway.
Gene identifiers with a prefix, such as lgl:AO203_08880, appear to be sequence matches in KEGG and can belong to other species.

reaction | equation | compartment | EC | gene rule | PMID
4-carboxymethylenebut-2-en-4-olide lactonohydrolase | trans-4-Carboxymethylenebut-2-en-4-olide + H2O ⇌ Maleylacetate + H+ | cytosol | 3.1.1.45 | lgl:AO203_08880 or thc:TCCBUS3UF1_17280 or mtai:Mtai_v1c03880 | -
4-Carboxymethylenebut-2-en-4-olide lactonohydrolase | 4-Carboxymethylenebut-2-en-4-olide + H2O ⇌ H+ + Maleylacetate | cytosol | 3.1.1.45 | lgl:AO203_08880 or thc:TCCBUS3UF1_17280 or mtai:Mtai_v1c03880 | -
4-carboxymethylenebut-2-en-4-olide lactonohydrolase | 2,5-Dichloro-carboxymethylenebut-2-en-4-olide + H2O → 2,5-Dichloro-4-oxohex-2-enedioate + H+ | cytosol | 3.1.1.45 | lgl:AO203_08880 or thc:TCCBUS3UF1_17280 or mtai:Mtai_v1c03880 | -
2,3,5-trichlorodienelactone lactonohydrolase | 2,3,5-Trichlorodienelactone + H2O → 2,3,5-Trichloromaleylacetate + H+ | cytosol | 3.1.1.45 | lgl:AO203_08880 or thc:TCCBUS3UF1_17280 or mtai:Mtai_v1c03880 | -
Protoanemonin lactonohydrolase | Protoanemonin + H2O ⇌ cis-Acetylacrylate + H+ | cytosol | 3.1.1.45 | lgl:AO203_08880 or thc:TCCBUS3UF1_17280 or mtai:Mtai_v1c03880 | -
rxn03706 | 4-Chlorocatechol + O2 → 5-Chloro-2-hydroxymuconic semialdehyde + H+ | cytosol | 1.13.11.2 | sdj:NCTC13534_00262 | -
Chloroacetic acid halidohydrolase | Chloroacetic acid + H2O ⇌ Cl- + H+ + Glycolate | cytosol | 3.8.1.2, 3.8.1.3 | kur:ASO14_1337 or cbei:LF65_03846 | -

Genes: lgl:AO203_08880, thc:TCCBUS3UF1_17280, mtai:Mtai_v1c03880, sdj:NCTC13534_00262, kur:ASO14_1337, cbei:LF65_03846